Butanoate metabolism in Methylocystis bryophila
Subsystem of mbry_add_from_modelseed_1 (xinlia/BuildGEM), a genome-scale metabolic model of Methylocystis bryophila. It holds 4 reactions.
The model file names no subsystems; reactions are grouped by the subsystem or pathway that their identifiers have in BiGG, VMH, KEGG or MetaCyc, so a group may be only a fragment of its pathway.

- ATP + CoA + Acetoacetate → PPi + AMP + H+ + Acetoacetyl-CoA in the cytosol. Acetoacetate:CoA ligase (AMP-forming) (EC 6.2.1.16), no gene assigned.
- (R)-3-Hydroxybutanoyl-CoA ⇌ Poly-beta-hydroxybutyrate + CoA in the cytosol. R04254 (EC 2.3.1.-), no gene assigned.
- H2O + Poly-beta-hydroxybutyrate ⇌ (R)-3-((R)-3-Hydroxybutanoyloxy)butanoate + ((R)-3-Hydroxybutanoyl)(n-2) + H+ in the cytosol. rxn06858 (EC 3.1.1.75), no gene assigned.
- Acetate + Butyryl-CoA ⇌ Acetyl-CoA + Butyrate in the cytosol. Butanoyl-CoA:acetate CoA-transferase (EC 2.8.3.8), no gene assigned.